Cardiolipin Biosynthesis CL(16:1(9Z)/18:1(11Z)/18:1(9Z)/18:0) (SMP0027656, PW028533)

Organism: Homo sapiens
Category: Metabolite Pathway / Metabolic

Description
Cardiolipin (CL) is an important component of the inner mitochondrial membrane where it constitutes about 20% of the total lipid composition. It is essential for the optimal function of numerous enzymes that are involved in mitochondrial energy metabolism. (Wikipedia) Cardiolipin biosynthesis occurs mainly in the mitochondria, but there also exists an alternative synthesis route for CDP-diacylglycerol that takes place in the endoplasmic reticulum. This second route may supplement this pathway. All membrane-localized enzymes are coloured dark green in the image. First, dihydroxyacetone phosphate (or glycerone phosphate) from glycolysis is used by the cytosolic enzyme glycerol-3-phosphate dehydrogenase [NAD(+)] to synthesize sn-glycerol 3-phosphate. Second, the mitochondrial outer membrane enzyme glycerol-3-phosphate acyltransferase esterifies an acyl-group to the sn-1 position of sn-glycerol 3-phosphate to form 1-acyl-sn-glycerol 3-phosphate (lysophosphatidic acid or LPA). Third, the enzyme 1-acyl-sn-glycerol-3-phosphate acyltransferase converts LPA into phosphatidic acid (PA or 1,2-diacyl-sn-glycerol 3-phosphate) by esterifying an acyl-group to the sn-2 position of the glycerol backbone. PA is then transferred to the inner mitochondrial membrane to continue cardiolipin synthesis. Fourth, magnesium-dependent phosphatidate cytidylyltransferase catalyzes the conversion of PA into CDP-diacylglycerol. Fifth, CDP-diacylglycerol--glycerol-3-phosphate 3-phosphatidyltransferase synthesizes phosphatidylglycerophosphate (PGP). Sixth, phosphatidylglycerophosphatase and protein-tyrosine phosphatase dephosphorylates PGP to form phosphatidylglycerol (PG). Last, cardiolipin synthase catalyzes the synthesis of cardiolipin by transferring a phosphatidyl group from a second CDP-diacylglycerol to PG. It requires a divalent metal cation cofactor.

Reactions and transport
1. NADH + Dihydroxyacetone phosphate + Hydrogen Ion => NAD + Glycerol 3-phosphate; catalyst: Glycerol-3-phosphate dehydrogenase [NAD(+)], cytoplasmic (GPD1)
2. Palmitoleyl-CoA + Glycerol 3-phosphate => Coenzyme A + LPA(16:1(9Z)/0:0); catalyst: Glycerol-3-phosphate acyltransferase 1, mitochondrial (GPAM)
3. LPA(16:1(9Z)/0:0) + cis-Vaccenoyl-CoA => Coenzyme A + PA(16:1(9Z)/18:1(11Z)); catalyst: 1-acyl-sn-glycerol-3-phosphate acyltransferase epsilon (AGPAT5)
4. PA(16:1(9Z)/18:1(11Z)) + Cytidine triphosphate => CDP-DG(16:1(9Z)/18:1(11Z)) + Pyrophosphate; catalyst: Phosphatidate cytidylyltransferase 2 (CDS2); EC 2.7.7.41
5. CDP-DG(16:1(9Z)/18:1(11Z)) + Glycerol 3-phosphate => Cytidine monophosphate + PGP(16:1(9Z)/18:1(11Z)); catalyst: CDP-diacylglycerol--glycerol-3-phosphate 3-phosphatidyltransferase, mitochondrial (PGS1); EC 2.7.8.5
6. Water + PGP(16:1(9Z)/18:1(11Z)) => PG(16:1(9Z)/18:1(11Z)) + Phosphate; catalyst: Phosphatidylglycerophosphatase and protein-tyrosine phosphatase 1 (PTPMT1)
7. CDP-DG(18:1(9Z)/18:0) + PG(16:1(9Z)/18:1(11Z)) => Cytidine monophosphate + CL(16:1(9Z)/18:1(11Z)/18:1(9Z)/18:0); catalyst: Cardiolipin synthase (CRLS1)

Linked pathways
Glycolysis via Dihydroxyacetone phosphate

Proteins
Phosphatidate cytidylyltransferase 2 (CDS2, O95674); Cardiolipin synthase (CRLS1, Q9UJA2); CDP-diacylglycerol--glycerol-3-phosphate 3-phosphatidyltransferase, mitochondrial (PGS1, Q32NB8); Glycerol-3-phosphate acyltransferase 1, mitochondrial (GPAM, Q9HCL2); Glycerol-3-phosphate dehydrogenase [NAD(+)], cytoplasmic (GPD1, P21695); Phosphatidylglycerophosphatase and protein-tyrosine phosphatase 1 (PTPMT1, Q8WUK0); 1-acyl-sn-glycerol-3-phosphate acyltransferase epsilon (AGPAT5, Q9NUQ2)

Metabolites
CDP-DG(16:1(9Z)/18:1(11Z)); CDP-DG(18:1(9Z)/18:0); CL(16:1(9Z)/18:1(11Z)/18:1(9Z)/18:0); Coenzyme A; Cytidine monophosphate; Cytidine triphosphate; Dihydroxyacetone phosphate; Glycerol 3-phosphate; Hydrogen Ion; LPA(16:1(9Z)/0:0); NAD; NADH; PA(16:1(9Z)/18:1(11Z)); PG(16:1(9Z)/18:1(11Z)); PGP(16:1(9Z)/18:1(11Z)); Palmitoleyl-CoA; Phosphate; Pyrophosphate; Water; cis-Vaccenoyl-CoA

References
PMID 16678169, PMID 21173190, PMID 22409430, PMID 18238778, PMID 16460752, PMID 24549054, PMID 7772607, PMID 14702039, PMID 17974005